MetaCyc:D-galactose detoxification in an organism or community that the file does not name
Subsystem of Model Exported from COBRA Toolbox (emilpaulitz/PCM), a genome-scale metabolic model of an organism or community that the file does not name. It holds 6 reactions and 1 gene.

- Uridine triphosphate + alpha-D-Galactose 1-phosphate + 0.448643 prot_standard → Diphosphate, Pyrophosphate + UDP-alpha-D-galactose + H+, proton in the chloroplast. UTP:alpha-D-galactose-1-phosphate uridylyltransferase (EC 2.7.7.10, 2.7.7.64), no gene assigned. Rhea 14209, 14210; KEGG R00502; MetaNetX MNXR144933. Evidence and GPR from Uniprot or BRENDA
- Diphosphate, Pyrophosphate + UDP-alpha-D-galactose + H+, proton + 0.448643 prot_standard → Uridine triphosphate + alpha-D-Galactose 1-phosphate in the chloroplast. UTP:alpha-D-galactose-1-phosphate uridylyltransferase (reversible) (EC 2.7.7.10, 2.7.7.64), no gene assigned. Rhea 14209, 14210; KEGG R00502; MetaNetX MNXR144933. Evidence and GPR from Uniprot or BRENDA
- Adenosine 5-diphosphate + alpha-D-Galactose 1-phosphate + 0.448643 prot_standard → Adenosine 5-triphosphate + H+, proton + alpha-D-Galactose in the chloroplast. ATP:alpha-D-galactose 1-phosphotransferase (reversible) (EC 2.7.1.6), no gene assigned. Rhea 13553, 13554; KEGG R01092; MetaNetX MNXR198785. Evidence and GPR from Uniprot or BRENDA
- Adenosine 5-triphosphate + H+, proton + alpha-D-Galactose + 0.448643 prot_standard → Adenosine 5-diphosphate + alpha-D-Galactose 1-phosphate in the chloroplast. ATP:alpha-D-galactose 1-phosphotransferase (EC 2.7.1.6), no gene assigned. Rhea 13553, 13554; KEGG R01092; MetaNetX MNXR198785. Evidence and GPR from Uniprot or BRENDA
- UDP-alpha-D-galactose + 0.271325 prot_G00509 → UDP-Glucose in the chloroplast. UDPG epimerase (reversible) (EC 5.1.3.2), encoded by ATCol_0_2G43510. Rhea 22168, 22169; KEGG R00291; MetaNetX MNXR152254.
- UDP-Glucose + 0.271325 prot_G00509 → UDP-alpha-D-galactose in the chloroplast. UDPG epimerase (EC 5.1.3.2), encoded by ATCol_0_2G43510. Rhea 22168, 22169; KEGG R00291; MetaNetX MNXR152254.